allWorkspace (diCenzo-GC/Tn-Core): Glycine, serine and threonine metabolism
Organism: an organism or community that the file does not name
19 reactions and 19 genes.
The model file names no subsystems; reactions are grouped by the subsystem or pathway that their identifiers have in BiGG, VMH, KEGG or MetaCyc, so a group may be only a fragment of its pathway.

1. L-Homoserine:NADP+ oxidoreductase, EC 1.1.1.3
   NADP + L-Homoserine <=> H+ + NADPH + L-Aspartate4-semialdehyde  (cytosol)
   Genes: smc00293
   Note: PROTEIN_ASSOCIATION:thrA;KEGG_RID:R01775;PROTEIN_CLASS:1.1.1.3

2. L-Homoserine:NAD+ oxidoreductase, EC 1.1.1.3
   NAD + L-Homoserine <=> H+ + NADH + L-Aspartate4-semialdehyde  (cytosol)
   Genes: smc00293
   Note: PROTEIN_ASSOCIATION:thrA;KEGG_RID:R01773;PROTEIN_CLASS:1.1.1.3

3. D-Glycerate:NADP+ 2-oxidoreductase, EC 1.1.1.26, 1.1.1.29, 1.1.1.81
   NAD + Glycerate <=> H+ + NADH + Hydroxypyruvate  (cytosol)
   Genes: smc02849
   Note: PROTEIN_ASSOCIATION:(smc00340 or sma2137 or smc02849 or smc01943 or smb20535);KEGG_RID:R01388;PROTEIN_CLASS:1.1.1.29

4. L-Serine:pyruvate aminotransferase, EC 2.6.1.51
   Pyruvate + L-Serine <=> L-Alanine + Hydroxypyruvate  (cytosol)
   Genes: sma1495 and sma1495
   Note: PROTEIN_ASSOCIATION:(sma1495 and sma1495);KEGG_RID:R00585;PROTEIN_CLASS:2.6.1.51

5. 3-Phospho-D-glycerate:NAD+ 2-oxidoreductase, EC 1.1.1.95
   NAD + 3-Phosphoglycerate <=> H+ + NADH + 3-Phosphonooxypyruvate  (cytosol)
   Genes: smc00641
   Note: PROTEIN_ASSOCIATION:(smc04462 or sma1838 or smc01622 or smb20113 or sma0085 or smc02045 or smc02828 or sma0510 or serA or sma1347);KEGG_RID:R01513;PROTEIN_CLASS:1.1.1.95

6. 3-Phosphoserine:2-oxoglutarate aminotransferase, EC 2.6.1.52
   2-Oxoglutarate + phosphoserine <=> L-Glutamate + 3-Phosphonooxypyruvate  (cytosol)
   Genes: smc00640
   Note: PROTEIN_ASSOCIATION:serC;KEGG_RID:R04173;PROTEIN_CLASS:2.6.1.52

7. ATP:L-homoserine O-phosphotransferase, EC 2.7.1.39
   ATP + L-Homoserine <=> ADP + O-Phospho-L-homoserine  (cytosol)
   Genes: smc00017
   Note: PROTEIN_ASSOCIATION:(sma1760 or thrB);KEGG_RID:R01771;PROTEIN_CLASS:2.7.1.39

8. O-Phospho-L-homoserine phospho-lyase (adding water), EC 4.2.3.1, 4.2.99.2
   H2O + O-Phospho-L-homoserine => L-Threonine + H+ + Phosphate  (cytosol)
   Genes: smc00077
   Note: PROTEIN_ASSOCIATION:(thrC2 or thrC1);KEGG_RID:R01466;PROTEIN_CLASS:4.2.99.2

9. L-Threonine:NAD+ oxidoreductase, EC 1.1.1.103
   L-Threonine + NAD <=> H+ + NADH + L-2-Amino-acetoacetate  (cytosol)
   Genes: smc01564
   Note: PROTEIN_ASSOCIATION:tdh;KEGG_RID:R01465;PROTEIN_CLASS:1.1.1.103

10. Succinyl-CoA:glycine C-succinyl-transferase(decarboxylating), EC 2.3.1.29
   Glycine + Acetyl-CoA <=> CoA + L-2-Amino-acetoacetate  (cytosol)
   Genes: smc01565
   Note: PROTEIN_ASSOCIATION:kbl;KEGG_RID:R00371;PROTEIN_CLASS:2.3.1.29

11. Succinyl-CoA:glycine C-succinyl-transferase(decarboxylating), EC 2.3.1.37
   Glycine + H+ + Succinyl-CoA => CoA + CO2 + 5-Aminolevulinate  (cytosol)
   Genes: smc03104
   Note: PROTEIN_ASSOCIATION:hemA;KEGG_RID:R00830;PROTEIN_CLASS:2.3.1.37

12. ATP:L-aspartate 4-phosphotransferase, EC 2.7.2.4
   H+ + ATP + L-Aspartate <=> ADP + 4-Phospho-L-aspartate  (cytosol)
   Genes: smc02438
   Note: PROTEIN_ASSOCIATION:lysC;KEGG_RID:R00480;PROTEIN_CLASS:2.7.2.4

13. L-Aspartate-4-semialdehyde:NADP+ oxidoreductase (phosphorylating), EC 1.2.1.11
   NADPH + 4-Phospho-L-aspartate => NADP + Phosphate + L-Aspartate4-semialdehyde  (cytosol)
   Genes: smc04410
   Note: PROTEIN_ASSOCIATION:asd;KEGG_RID:R02291;PROTEIN_CLASS:1.2.1.11

14. L-O-Phosphoserine phosphohydrolase, EC 3.1.3.3
   H2O + phosphoserine => H+ + Phosphate + L-Serine  (cytosol)
   Genes: smc01494
   Note: PROTEIN_ASSOCIATION:serB;KEGG_RID:R00582;PROTEIN_CLASS:3.1.3.3

15. L-Serine hydro-lyase (adding indoleglycerol-phosphate), EC 4.2.1.20
   L-Serine + Indoleglycerol phosphate => H2O + Glyceraldehyde3-phosphate + L-Tryptophan  (cytosol)
   Genes: smc02765 and smc02766
   Note: PROTEIN_ASSOCIATION:(trpA and trpB);KEGG_RID:R02722;PROTEIN_CLASS:4.2.1.20

16. 5,10-Methylenetetrahydrofolate:glycine hydroxymethyltransferase, EC 2.1.2.1
   Glycine + H2O + 5-10-Methylenetetrahydrofolate <=> L-Serine + Tetrahydrofolate  (cytosol)
   Genes: smc01770
   Note: PROTEIN_ASSOCIATION:(glyA2 or glyA);KEGG_RID:R00945;PROTEIN_CLASS:2.1.2.1

17. S-aminomethyldihydrolipoylprotein:(6S)-tetrahydrofolate, EC 2.1.2.10
   S-Aminomethyldihydrolipoylprotein + Tetrahydrofolate => NH3 + 5-10-Methylenetetrahydrofolate + Dihydrolipolprotein  (cytosol)
   Genes: smc02048 and smc02047
   Note: PROTEIN_ASSOCIATION:(gcvH and gcvT);KEGG_RID:R04125;PROTEIN_CLASS:2.1.2.10

18. dihydrolipoylprotein:NAD+ oxidoreductase, EC 1.8.1.4
   NAD + Dihydrolipolprotein <=> H+ + NADH + Lipoylprotein  (cytosol)
   Genes: smc02048 and smc02049
   Note: PROTEIN_ASSOCIATION:(gcvH and gcvP);KEGG_RID:R03815;PROTEIN_CLASS:1.8.1.4

19. glycine:lipoylprotein oxidoreductase (decarboxylating and, EC 1.4.4.2
   Glycine + H+ + Lipoylprotein => CO2 + S-Aminomethyldihydrolipoylprotein  (cytosol)
   Genes: smc02049
   Note: PROTEIN_ASSOCIATION:gcvP;KEGG_RID:R03425;PROTEIN_CLASS:1.4.4.2

Genes: smc00293, smc02849, smc00641, smc02049, smc00077, smc02765, smc02766, sma1495, smc00640, smc00017, smc01770, smc03104, smc01565, smc02438, smc02048, smc02047, smc04410, smc01564, smc01494